Organism: Mus musculus
Category: Metabolic
Propagated by homology from PW025247

Description:
A triglyceride (TG, triacylglycerol, TAG, or triacylglyceride) is an ester derived from glycerol and three fatty acids. Triglycerides are the main constituents of body fat in humans and other animals, as well as vegetable fat. They are also present in the blood to enable the bidirectional transference of adipose fat and blood glucose from the liver, and are a major component of human skin oils (Wikipedia). De novo biosynthesis of triglycerides is also known as the phosphatidic acid pathway, and it is mainly associated with the liver and adipose tissue. All membrane-localized enzymes are coloured dark green in the image. First, dihydroxyacetone phosphate (or glycerone phosphate) from glycolysis is used by the cytosolic enzyme glycerol-3-phosphate dehydrogenase [NAD(+)] to synthesize sn-glycerol 3-phosphate. Second, the mitochondrial outer membrane enzyme glycerol-3-phosphate acyltransferase esterifies an acyl-group to the sn-1 position of sn-glycerol 3-phosphate to form 1-acyl-sn-glycerol 3-phosphate (lysophosphatidic acid or LPA). The next three steps are localized to the endoplasmic reticulum membrane. The enzyme 1-acyl-sn-glycerol-3-phosphate acyltransferase converts LPA into phosphatidic acid (1,2-diacyl-sn-glycerol 3-phosphate) by esterifying an acyl-group to the sn-2 position of the glycerol backbone. Next, magnesium-dependent phosphatidate phosphatase catalyzes the conversion of phosphatidic acid into diacylglycerol. Last, the enzyme diacylglycerol O-acyltransferase synthesizes triacylglycerol from diacylglycerol and a fatty acyl-CoA.

Steps:
1. NADH + Dihydroxyacetone phosphate + Hydrogen Ion => NAD + Glycerol 3-phosphate; catalyst: Glycerol-3-phosphate dehydrogenase [NAD(+)], cytoplasmic (Gpd1)
2. Linoleoyl-CoA + Glycerol 3-phosphate => Coenzyme A + LPA(18:2(9Z,12Z)/0:0); catalyst: Glycerol-3-phosphate acyltransferase 1, mitochondrial (Gpam)
3. Transport: LPA(18:2(9Z,12Z)/0:0) [Mitochondrial Outer Membrane] => LPA(18:2(9Z,12Z)/0:0) [Endoplasmic Reticulum Membrane]
4. LPA(18:2(9Z,12Z)/0:0) + Stearidonoyl-CoA => Coenzyme A + PA(18:2(9Z,12Z)/18:4(6Z,9Z,12Z,15Z)); catalyst: 1-acyl-sn-glycerol-3-phosphate acyltransferase beta (Agpat2)
5. Water + PA(18:2(9Z,12Z)/18:4(6Z,9Z,12Z,15Z)) => DG(18:2(9Z,12Z)/18:4(6Z,9Z,12Z,15Z)/0:0) + Phosphate; catalyst: Phosphatidate phosphatase LPIN1 (Lpin1)
6. DG(18:2(9Z,12Z)/18:4(6Z,9Z,12Z,15Z)/0:0) + Eicosatetraenoyl-CoA => Coenzyme A + TG(18:2(9Z,12Z)/18:4(6Z,9Z,12Z,15Z)/20:4(8Z,11Z,14Z,17Z)); catalyst: Diacylglycerol O-acyltransferase 1 (Dgat1)

Linked pathways:
Glycolysis via Dihydroxyacetone phosphate

Proteins:
Diacylglycerol O-acyltransferase 1 (Dgat1, Q9Z2A7); Glycerol-3-phosphate acyltransferase 1, mitochondrial (Gpam, Q61586); Phosphatidate phosphatase LPIN1 (Lpin1, Q91ZP3); 1-acyl-sn-glycerol-3-phosphate acyltransferase beta (Agpat2, Q8K3K7); Glycerol-3-phosphate dehydrogenase [NAD(+)], cytoplasmic (Gpd1, P13707)

Metabolites:
Coenzyme A; DG(18:2(9Z,12Z)/18:4(6Z,9Z,12Z,15Z)/0:0); Dihydroxyacetone phosphate; Eicosatetraenoyl-CoA; Glycerol 3-phosphate; Hydrogen Ion; LPA(18:2(9Z,12Z)/0:0); Linoleoyl-CoA; NAD; NADH; PA(18:2(9Z,12Z)/18:4(6Z,9Z,12Z,15Z)); Phosphate; Stearidonoyl-CoA; TG(18:2(9Z,12Z)/18:4(6Z,9Z,12Z,15Z)/20:4(8Z,11Z,14Z,17Z)); Water

References:
PMID 8944226

Pathway: De Novo Triacylglycerol Biosynthesis TG(18:2(9Z,12Z)/18:4(6Z,9Z,12Z,15Z)/20:4(8Z,11Z,14Z,17Z)) (SMP0066693, PW067703)